Pantothenate and CoA biosynthesis in Latilactobacillus curvatus
Subsystem of Latilactobacillus_curvatus_ELA214060_testmultiplegenomes (TheMEMOLab/SalmonMicrobialGenomeAtlas_SMGA), a genome-scale metabolic model of Latilactobacillus curvatus. It holds 9 reactions and 6 genes.
The model file names no subsystems; reactions are grouped by the subsystem or pathway that their identifiers have in BiGG, VMH, KEGG or MetaCyc, so a group may be only a fragment of its pathway.

1. Pantoate NADP plus 2 oxidoreductase, EC 1.1.1.169
   NADP+ + pant_R <-> H+ + NADPH + 2-Dehydropantoate  (cytosol)
   Genes: Latilactobacillus_curvatus_ELA214060__testmultiplegenomes.RAST.CDS.1101

2. ATP pantothenate 4 phosphotransferase, EC 2.7.1.33, 2.7.1.34
   ATP + Pantetheine -> ADP + H+ + Pantetheine 4'-phosphate  (cytosol)
   Genes: Latilactobacillus_curvatus_ELA214060__testmultiplegenomes.RAST.CDS.1342

3. ATP pantetheine 4 phosphate adenylyltransferase, EC 2.7.7.3
   ATP + Pantetheine 4'-phosphate -> Diphosphate + Dephospho-CoA  (cytosol)
   Genes: Latilactobacillus_curvatus_ELA214060__testmultiplegenomes.RAST.CDS.995

4. ATP dephospho CoA 3 phosphotransferase, EC 2.7.1.24
   ATP + Dephospho-CoA -> ADP + H+ + CoA  (cytosol)
   Genes: Latilactobacillus_curvatus_ELA214060__testmultiplegenomes.RAST.CDS.651

5. CoA apo acyl carrier protein pantetheinephosphotransferase, EC 2.7.8.-, 2.7.8.7
   CoA + Apoprotein <-> Adenosine 3',5'-bisphosphate + ACP  (cytosol)
   Genes: Latilactobacillus_curvatus_ELA214060__testmultiplegenomes.RAST.CDS.422

6. ATP pantothenate 4 phosphotransferase, EC 2.7.1.33
   ATP + pnto_R -> ADP + H+ + D-4'-Phosphopantothenate  (cytosol)
   Genes: Latilactobacillus_curvatus_ELA214060__testmultiplegenomes.RAST.CDS.1342

7. 4 Phosphopantothenate L cysteine ligase, EC 6.3.2.5
   CTP + L-Cysteine + D-4'-Phosphopantothenate -> 2 H+ + Diphosphate + CMP + N-((R)-4-Phosphopantothenoyl)-L-cysteine  (cytosol)
   Genes: Latilactobacillus_curvatus_ELA214060__testmultiplegenomes.RAST.CDS.941

8. N R 4 Phosphopantothenoyl L cysteine carboxy lyase, EC 4.1.1.36
   H+ + N-((R)-4-Phosphopantothenoyl)-L-cysteine -> CO2 + Pantetheine 4'-phosphate  (cytosol)
   Genes: Latilactobacillus_curvatus_ELA214060__testmultiplegenomes.RAST.CDS.941

9. 4 Phosphopantothenate L cysteine ligase, EC 6.3.2.5, 6.3.2.51
   ATP + L-Cysteine + D-4'-Phosphopantothenate -> 2 H+ + Diphosphate + AMP + N-((R)-4-Phosphopantothenoyl)-L-cysteine  (cytosol)
   Genes: Latilactobacillus_curvatus_ELA214060__testmultiplegenomes.RAST.CDS.941